Cardiolipin Biosynthesis CL(18:0/22:5(7Z,10Z,13Z,16Z,19Z)/16:1(9Z)/20:4(5Z,8Z,11Z,14Z)) (PW215195)

Organism: Homo sapiens
Category: Metabolic

Description
Cardiolipin (CL) is an important component of the inner mitochondrial membrane where it constitutes about 20% of the total lipid composition. It is essential for the optimal function of numerous enzymes that are involved in mitochondrial energy metabolism (Wikipedia). Cardiolipin biosynthesis occurs mainly in the mitochondria, but there also exists an alternative synthesis route for CDP-diacylglycerol that takes place in the endoplasmic reticulum. This second route may supplement this pathway. All membrane-localized enzymes are coloured dark green in the image. First, dihydroxyacetone phosphate (or glycerone phosphate) from glycolysis is used by the cytosolic enzyme glycerol-3-phosphate dehydrogenase [NAD(+)] to synthesize sn-glycerol 3-phosphate. Second, the mitochondrial outer membrane enzyme glycerol-3-phosphate acyltransferase esterifies an acyl-group to the sn-1 position of sn-glycerol 3-phosphate to form 1-acyl-sn-glycerol 3-phosphate (lysophosphatidic acid or LPA). Third, the enzyme 1-acyl-sn-glycerol-3-phosphate acyltransferase converts LPA into phosphatidic acid (PA or 1,2-diacyl-sn-glycerol 3-phosphate) by esterifying an acyl-group to the sn-2 position of the glycerol backbone. PA is then transferred to the inner mitochondrial membrane to continue cardiolipin synthesis. Fourth, magnesium-dependent phosphatidate cytidylyltransferase catalyzes the conversion of PA into CDP-diacylglycerol. Fifth, CDP-diacylglycerol--glycerol-3-phosphate 3-phosphatidyltransferase synthesizes phosphatidylglycerophosphate (PGP). Sixth, phosphatidylglycerophosphatase and protein-tyrosine phosphatase dephosphorylates PGP to form phosphatidylglycerol (PG). Last, cardiolipin synthase catalyzes the synthesis of cardiolipin by transferring a phosphatidyl group from a second CDP-diacylglycerol to PG. It requires a divalent metal cation cofactor.

Reactions among these elements
1. Dihydroxyacetone phosphate + NADH => Glycerol 3-phosphate + NAD; catalyst: Glycerol-3-phosphate dehydrogenase [NAD(+)], cytoplasmic (GPD1)
2. LysoPA(18:0/0:0) + Clupanodonoyl-CoA => PA(18:0/22:5(7Z,10Z,13Z,16Z,19Z)) + Coenzyme A; catalyst: 1-Acyl-sn-glycerol-3-phosphate acyltransferase epsilon (AGPAT5)
3. Cytidine triphosphate + PA(18:0/22:5(7Z,10Z,13Z,16Z,19Z)) => Pyrophosphate + CDP-DG(18:0/22:5(7Z,10Z,13Z,16Z,19Z)); catalyst: Phosphatidate cytidylyltransferase 2 (CDS2)
4. CDP-DG(18:0/22:5(7Z,10Z,13Z,16Z,19Z)) + Glycerol 3-phosphate => PGP(18:0/22:5(7Z,10Z,13Z,16Z,19Z)) + Cytidine monophosphate; catalyst: CDP-diacylglycerol--glycerol-3-phosphate 3-phosphatidyltransferase, mitochondrial (PGS1)

Proteins
Glycerol-3-phosphate dehydrogenase [NAD(+)], cytoplasmic (GPD1, P21695); 1-Acyl-sn-glycerol-3-phosphate acyltransferase epsilon (AGPAT5, Q9NUQ2); Phosphatidate cytidylyltransferase 2 (CDS2, O95674); CDP-diacylglycerol--glycerol-3-phosphate 3-phosphatidyltransferase, mitochondrial (PGS1, Q32NB8); Phosphatidylglycerophosphatase and protein-tyrosine phosphatase 1 (PTPMT1, Q8WUK0); Cardiolipin synthase (CRLS1, Q9UJA2); Glycerol-3-phosphate acyltransferase

Genes in the diagram
GPAM

Metabolites
CDP-DG(16:1(9Z)/20:4(5Z,8Z,11Z,14Z)); CDP-DG(18:0/22:5(7Z,10Z,13Z,16Z,19Z)); Clupanodonoyl-CoA; Coenzyme A; Cytidine monophosphate; Cytidine triphosphate; Dihydroxyacetone phosphate; Glycerol 3-phosphate; Heptadecanoyl-CoA; Hydrogen Ion; LysoPA(18:0/0:0); NAD; NADH; PA(18:0/22:5(7Z,10Z,13Z,16Z,19Z)); PG(16:0/16:0); PGP(18:0/22:5(7Z,10Z,13Z,16Z,19Z)); Phosphate; Pyrophosphate; Water

References
PMID 16678169, PMID 21173190, PMID 22409430, PMID 18238778, PMID 16460752